# Fatty acid biosynthesis - Colwellia sp. PAMC 20917
KEGG pathway coz00061
Organism: Colwellia sp. PAMC 20917 (Prokaryotes > Bacteria > other Gammaproteobacteria > Colwellia)
Genes are placed on KEGG's reference pathway by orthology. The organism may not use every step.
Class: Metabolism > Lipid metabolism

[Fatty acid biosynthesis, elongation (module M00083, complete in this genome)]
(1) Acetyl-[acyl-carrier protein] + Malonyl-[acyl-carrier protein] => Acetoacetyl-[acp]. Acetyl-[acyl-carrier protein] + Malonyl-[acyl-carrier protein] <=> Acetoacetyl-[acp] + CO2 + Acyl-carrier protein (R04355, EC 2.3.1.179, 2.3.1.41). Catalysed by 3-oxoacyl-[acyl-carrier-protein] synthase I: A3Q34_04620; 3-oxoacyl-[acyl-carrier-protein] synthase II: A3Q34_17450.
(2) Acetoacetyl-[acp] <=> (3R)-3-Hydroxybutanoyl-[acyl-carrier protein]. (3R)-3-Hydroxybutanoyl-[acyl-carrier protein] + NADP+ <=> Acetoacetyl-[acp] + NADPH + H+ (R04533, EC 1.1.1.100). Catalysed by 3-oxoacyl-[acyl-carrier protein] reductase: A3Q34_02630, fabG (A3Q34_16650), fabG (A3Q34_17440), A3Q34_17730.
(3) (3R)-3-Hydroxybutanoyl-[acyl-carrier protein] <=> But-2-enoyl-[acyl-carrier protein]. (3R)-3-Hydroxybutanoyl-[acyl-carrier protein] <=> But-2-enoyl-[acyl-carrier protein] + H2O (R04428, EC 4.2.1.59). Catalysed by 3-hydroxyacyl-[acyl-carrier protein] dehydratase / trans-2-decenoyl-[acyl-carrier protein] isomerase: A3Q34_01230; 3-hydroxyacyl-[acyl-carrier-protein] dehydratase: A3Q34_03275.
(4) But-2-enoyl-[acyl-carrier protein] <=> Butyryl-[acp]. Butyryl-[acp] + NAD+ <=> But-2-enoyl-[acyl-carrier protein] + NADH + H+ (R04429, EC 1.3.1.9). Catalysed by enoyl-[acyl-carrier protein] reductase / trans-2-enoyl-CoA reductase (NAD+): A3Q34_14570.
(5) Butyryl-[acp] + Malonyl-[acyl-carrier protein] => 3-Oxohexanoyl-[acp]. Butyryl-[acp] + Malonyl-[acyl-carrier protein] <=> 3-Oxohexanoyl-[acp] + CO2 + Acyl-carrier protein (R04952, EC 2.3.1.179, 2.3.1.41). Catalysed by 3-oxoacyl-[acyl-carrier-protein] synthase I: A3Q34_04620; 3-oxoacyl-[acyl-carrier-protein] synthase II: A3Q34_17450.
(6) 3-Oxohexanoyl-[acp] <=> (3R)-3-Hydroxyhexanoyl-[acyl-carrier protein]. (3R)-3-Hydroxyhexanoyl-[acyl-carrier protein] + NADP+ <=> 3-Oxohexanoyl-[acp] + NADPH + H+ (R04953, EC 1.1.1.100). Catalysed by 3-oxoacyl-[acyl-carrier protein] reductase: A3Q34_02630, fabG, A3Q34_17730.
(7) (3R)-3-Hydroxyhexanoyl-[acyl-carrier protein] <=> trans-Hex-2-enoyl-[acp]. (3R)-3-Hydroxyhexanoyl-[acyl-carrier protein] <=> trans-Hex-2-enoyl-[acp] + H2O (R04954, EC 4.2.1.59). Catalysed by 3-hydroxyacyl-[acyl-carrier protein] dehydratase / trans-2-decenoyl-[acyl-carrier protein] isomerase: A3Q34_01230; 3-hydroxyacyl-[acyl-carrier-protein] dehydratase: A3Q34_03275.
(8) trans-Hex-2-enoyl-[acp] <=> Hexanoyl-[acp]. Hexanoyl-[acp] + NAD+ <=> trans-Hex-2-enoyl-[acp] + NADH + H+ (R04955, EC 1.3.1.9). Catalysed by enoyl-[acyl-carrier protein] reductase / trans-2-enoyl-CoA reductase (NAD+): A3Q34_14570.
(9) Hexanoyl-[acp] + Malonyl-[acyl-carrier protein] => 3-Oxooctanoyl-[acp]. Hexanoyl-[acp] + Malonyl-[acyl-carrier protein] <=> 3-Oxooctanoyl-[acp] + CO2 + Acyl-carrier protein (R04957, EC 2.3.1.179, 2.3.1.41). Catalysed by 3-oxoacyl-[acyl-carrier-protein] synthase I: A3Q34_04620; 3-oxoacyl-[acyl-carrier-protein] synthase II: A3Q34_17450.
(10) 3-Oxooctanoyl-[acp] <=> (3R)-3-Hydroxyoctanoyl-[acyl-carrier protein]. (3R)-3-Hydroxyoctanoyl-[acyl-carrier protein] + NADP+ <=> 3-Oxooctanoyl-[acp] + NADPH + H+ (R04536, EC 1.1.1.100). Catalysed by 3-oxoacyl-[acyl-carrier protein] reductase: A3Q34_02630, fabG, A3Q34_17730.
(11) (3R)-3-Hydroxyoctanoyl-[acyl-carrier protein] <=> trans-Oct-2-enoyl-[acp]. (3R)-3-Hydroxyoctanoyl-[acyl-carrier protein] <=> trans-Oct-2-enoyl-[acp] + H2O (R04537, EC 4.2.1.59). Catalysed by 3-hydroxyacyl-[acyl-carrier protein] dehydratase / trans-2-decenoyl-[acyl-carrier protein] isomerase: A3Q34_01230; 3-hydroxyacyl-[acyl-carrier-protein] dehydratase: A3Q34_03275.
(12) trans-Oct-2-enoyl-[acp] <=> Octanoyl-[acp]. Octanoyl-[acp] + NAD+ <=> trans-Oct-2-enoyl-[acp] + NADH + H+ (R04958, EC 1.3.1.9). Catalysed by enoyl-[acyl-carrier protein] reductase / trans-2-enoyl-CoA reductase (NAD+): A3Q34_14570.
(13) Octanoyl-[acp] + Malonyl-[acyl-carrier protein] => 3-Oxodecanoyl-[acp]. Octanoyl-[acp] + Malonyl-[acyl-carrier protein] <=> 3-Oxodecanoyl-[acp] + CO2 + Acyl-carrier protein (R04960, EC 2.3.1.179, 2.3.1.41). Catalysed by 3-oxoacyl-[acyl-carrier-protein] synthase I: A3Q34_04620; 3-oxoacyl-[acyl-carrier-protein] synthase II: A3Q34_17450.
(14) 3-Oxodecanoyl-[acp] <=> (3R)-3-Hydroxydecanoyl-[acyl-carrier protein]. (3R)-3-Hydroxydecanoyl-[acyl-carrier protein] + NADP+ <=> 3-Oxodecanoyl-[acp] + NADPH (R04534, EC 1.1.1.100). Catalysed by 3-oxoacyl-[acyl-carrier protein] reductase: A3Q34_02630, fabG, A3Q34_17730.
(15) (3R)-3-Hydroxydecanoyl-[acyl-carrier protein] <=> trans-Dec-2-enoyl-[acp]. (3R)-3-Hydroxydecanoyl-[acyl-carrier protein] <=> trans-Dec-2-enoyl-[acp] + H2O (R04535, EC 4.2.1.59). Catalysed by 3-hydroxyacyl-[acyl-carrier protein] dehydratase / trans-2-decenoyl-[acyl-carrier protein] isomerase: A3Q34_01230; 3-hydroxyacyl-[acyl-carrier-protein] dehydratase: A3Q34_03275.
(16) trans-Dec-2-enoyl-[acp] <=> Decanoyl-[acp]. Decanoyl-[acp] + NAD+ <=> trans-Dec-2-enoyl-[acp] + NADH + H+ (R04961, EC 1.3.1.9). Catalysed by enoyl-[acyl-carrier protein] reductase / trans-2-enoyl-CoA reductase (NAD+): A3Q34_14570.
(17) Decanoyl-[acp] + Malonyl-[acyl-carrier protein] => 3-Oxododecanoyl-[acp]. Decanoyl-[acp] + Malonyl-[acyl-carrier protein] <=> 3-Oxododecanoyl-[acp] + CO2 + Acyl-carrier protein (R04963, EC 2.3.1.179, 2.3.1.41). Catalysed by 3-oxoacyl-[acyl-carrier-protein] synthase I: A3Q34_04620; 3-oxoacyl-[acyl-carrier-protein] synthase II: A3Q34_17450.
(18) 3-Oxododecanoyl-[acp] <=> (3R)-3-Hydroxydodecanoyl-[acyl-carrier protein]. (3R)-3-Hydroxydodecanoyl-[acyl-carrier protein] + NADP+ <=> 3-Oxododecanoyl-[acp] + NADPH + H+ (R04964, EC 1.1.1.100). Catalysed by 3-oxoacyl-[acyl-carrier protein] reductase: A3Q34_02630, fabG, A3Q34_17730.
(19) (3R)-3-Hydroxydodecanoyl-[acyl-carrier protein] <=> trans-Dodec-2-enoyl-[acp]. (3R)-3-Hydroxydodecanoyl-[acyl-carrier protein] <=> trans-Dodec-2-enoyl-[acp] + H2O (R04965, EC 4.2.1.59). Catalysed by 3-hydroxyacyl-[acyl-carrier protein] dehydratase / trans-2-decenoyl-[acyl-carrier protein] isomerase: A3Q34_01230; 3-hydroxyacyl-[acyl-carrier-protein] dehydratase: A3Q34_03275.
(20) trans-Dodec-2-enoyl-[acp] <=> Dodecanoyl-[acyl-carrier protein]. Dodecanoyl-[acyl-carrier protein] + NAD+ <=> trans-Dodec-2-enoyl-[acp] + NADH + H+ (R04724, EC 1.3.1.9). Catalysed by enoyl-[acyl-carrier protein] reductase / trans-2-enoyl-CoA reductase (NAD+): A3Q34_14570.
(21) Dodecanoyl-[acyl-carrier protein] + Malonyl-[acyl-carrier protein] => 3-Oxotetradecanoyl-[acp]. Dodecanoyl-[acyl-carrier protein] + Malonyl-[acyl-carrier protein] <=> 3-Oxotetradecanoyl-[acp] + CO2 + Acyl-carrier protein (R04726, EC 2.3.1.179, 2.3.1.41). Catalysed by 3-oxoacyl-[acyl-carrier-protein] synthase I: A3Q34_04620; 3-oxoacyl-[acyl-carrier-protein] synthase II: A3Q34_17450.
(22) 3-Oxotetradecanoyl-[acp] <=> (3R)-3-Hydroxytetradecanoyl-[acyl-carrier protein]. (3R)-3-Hydroxytetradecanoyl-[acyl-carrier protein] + NADP+ <=> 3-Oxotetradecanoyl-[acp] + NADPH + H+ (R04566, EC 1.1.1.100). Catalysed by 3-oxoacyl-[acyl-carrier protein] reductase: A3Q34_02630, fabG, A3Q34_17730.
(23) (3R)-3-Hydroxytetradecanoyl-[acyl-carrier protein] <=> trans-Tetradec-2-enoyl-[acp]. (3R)-3-Hydroxytetradecanoyl-[acyl-carrier protein] <=> trans-Tetradec-2-enoyl-[acp] + H2O (R04568, EC 4.2.1.59). Catalysed by 3-hydroxyacyl-[acyl-carrier protein] dehydratase / trans-2-decenoyl-[acyl-carrier protein] isomerase: A3Q34_01230; 3-hydroxyacyl-[acyl-carrier-protein] dehydratase: A3Q34_03275.
(24) trans-Tetradec-2-enoyl-[acp] <=> Tetradecanoyl-[acp]. Tetradecanoyl-[acp] + NAD+ <=> trans-Tetradec-2-enoyl-[acp] + NADH + H+ (R04966, EC 1.3.1.9). Catalysed by enoyl-[acyl-carrier protein] reductase / trans-2-enoyl-CoA reductase (NAD+): A3Q34_14570.
(25) Tetradecanoyl-[acp] + Malonyl-[acyl-carrier protein] => 3-Oxohexadecanoyl-[acp]. Tetradecanoyl-[acp] + Malonyl-[acyl-carrier protein] <=> 3-Oxohexadecanoyl-[acp] + CO2 + Acyl-carrier protein (R04968, EC 2.3.1.179, 2.3.1.41). Catalysed by 3-oxoacyl-[acyl-carrier-protein] synthase I: A3Q34_04620; 3-oxoacyl-[acyl-carrier-protein] synthase II: A3Q34_17450.
(26) 3-Oxohexadecanoyl-[acp] <=> (3R)-3-Hydroxypalmitoyl-[acyl-carrier protein]. (3R)-3-Hydroxypalmitoyl-[acyl-carrier protein] + NADP+ <=> 3-Oxohexadecanoyl-[acp] + NADPH + H+ (R04543, EC 1.1.1.100). Catalysed by 3-oxoacyl-[acyl-carrier protein] reductase: A3Q34_02630, fabG, A3Q34_17730.
(27) (3R)-3-Hydroxypalmitoyl-[acyl-carrier protein] <=> trans-Hexadec-2-enoyl-[acp]. (3R)-3-Hydroxypalmitoyl-[acyl-carrier protein] <=> trans-Hexadec-2-enoyl-[acp] + H2O (R04544, EC 4.2.1.59). Catalysed by 3-hydroxyacyl-[acyl-carrier protein] dehydratase / trans-2-decenoyl-[acyl-carrier protein] isomerase: A3Q34_01230; 3-hydroxyacyl-[acyl-carrier-protein] dehydratase: A3Q34_03275.
(28) trans-Hexadec-2-enoyl-[acp] <=> Hexadecanoyl-[acp]. Hexadecanoyl-[acp] + NAD+ <=> trans-Hexadec-2-enoyl-[acp] + NADH + H+ (R04969, EC 1.3.1.9). Catalysed by enoyl-[acyl-carrier protein] reductase / trans-2-enoyl-CoA reductase (NAD+): A3Q34_14570.

[Fatty acid biosynthesis, initiation (module M00082, complete in this genome)]
(1) Acetyl-CoA <=> Malonyl-CoA. ATP + Acetyl-CoA + HCO3- <=> ADP + Orthophosphate + Malonyl-CoA (R00742, EC 6.4.1.2). Catalysed by acetyl-CoA carboxylase, biotin carboxylase subunit: A3Q34_08150; acetyl-CoA carboxylase carboxyl transferase subunit alpha: A3Q34_03250; acetyl-CoA carboxylase carboxyl transferase subunit beta: A3Q34_04590; acetyl-CoA carboxylase biotin carboxyl carrier protein: A3Q34_08145.
(2) Malonyl-CoA => Malonyl-[acyl-carrier protein]. Malonyl-CoA + Acyl-carrier protein <=> CoA + Malonyl-[acyl-carrier protein] (R01626, EC 2.3.1.39). Catalysed by [acyl-carrier-protein] S-malonyltransferase: A3Q34_12175, A3Q34_17435.
(3) From the substrate of step 1: Acetyl-CoA => Acetyl-[acyl-carrier protein]. Reaction R01624. No gene is listed for this step.
(4) Acetyl-[acyl-carrier protein] + Malonyl-[acyl-carrier protein] => Acetoacetyl-[acp]. Reaction R04355 (A3Q34_04620, A3Q34_17450), as in step 1 of module M00083.
- Alternative to steps 3-4: Acetyl-CoA + Malonyl-[acyl-carrier protein] => Acetoacetyl-[acp]. Acetyl-CoA + Malonyl-[acyl-carrier protein] <=> Acetoacetyl-[acp] + CoA + CO2 (R10707, EC 2.3.1.180). Catalysed by acetoacetyl-[acyl-carrier protein] synthase: A3Q34_12300.

[Further reactions]
- Hexadecanoic acid => Palmitoyl-CoA. ATP + Hexadecanoic acid + CoA <=> AMP + Palmitoyl-CoA + Diphosphate (R01280, EC 6.2.1.3). Catalysed by long-chain-fatty-acid---CoA ligase: A3Q34_06925, A3Q34_15865, A3Q34_19645.
- Acyl-[acyl-carrier protein] + Malonyl-[acyl-carrier protein] => 3-Oxoacyl-[acyl-carrier protein]. Acyl-[acyl-carrier protein] + Malonyl-[acyl-carrier protein] <=> 3-Oxoacyl-[acyl-carrier protein] + CO2 + Acyl-carrier protein (R02768, EC 2.3.1.179, 2.3.1.41). Catalysed by 3-oxoacyl-[acyl-carrier-protein] synthase I: A3Q34_04620; 3-oxoacyl-[acyl-carrier-protein] synthase II: A3Q34_17450.
- 3-Oxoacyl-[acyl-carrier protein] <=> (3R)-3-Hydroxyacyl-[acyl-carrier protein]. (3R)-3-Hydroxyacyl-[acyl-carrier protein] + NADP+ <=> 3-Oxoacyl-[acyl-carrier protein] + NADPH + H+ (R02767, EC 1.1.1.100). Catalysed by 3-oxoacyl-[acyl-carrier protein] reductase: A3Q34_02630, fabG, A3Q34_17730.
- (3R)-3-Hydroxyacyl-[acyl-carrier protein] <=> trans-2,3-Dehydroacyl-[acyl-carrier protein]. (3R)-3-Hydroxyacyl-[acyl-carrier protein] <=> trans-2,3-Dehydroacyl-[acyl-carrier protein] + H2O (R10208, EC 4.2.1.59). Catalysed by 3-hydroxyacyl-[acyl-carrier protein] dehydratase / trans-2-decenoyl-[acyl-carrier protein] isomerase: A3Q34_01230; 3-hydroxyacyl-[acyl-carrier-protein] dehydratase: A3Q34_03275.
- trans-2,3-Dehydroacyl-[acyl-carrier protein] <=> Acyl-[acyl-carrier protein]. Acyl-[acyl-carrier protein] + NAD+ <=> trans-2,3-Dehydroacyl-[acyl-carrier protein] + NADH + H+ (R01403, EC 1.3.1.9). Catalysed by enoyl-[acyl-carrier protein] reductase / trans-2-enoyl-CoA reductase (NAD+): A3Q34_14570.
- Hexadecanoyl-[acp] + Malonyl-[acyl-carrier protein] => 3-Oxostearoyl-[acp]. Hexadecanoyl-[acp] + Malonyl-[acyl-carrier protein] <=> 3-Oxostearoyl-[acp] + Acyl-carrier protein + CO2 (R07762, EC 2.3.1.179, 2.3.1.41). Catalysed by 3-oxoacyl-[acyl-carrier-protein] synthase I: A3Q34_04620; 3-oxoacyl-[acyl-carrier-protein] synthase II: A3Q34_17450.
- 3-Oxostearoyl-[acp] <=> (3R)-3-Hydroxyoctadecanoyl-[acyl-carrier protein]. 3-Oxostearoyl-[acp] + NADPH + H+ <=> (3R)-3-Hydroxyoctadecanoyl-[acyl-carrier protein] + NADP+ (R07763, EC 1.1.1.100). Catalysed by 3-oxoacyl-[acyl-carrier protein] reductase: A3Q34_02630, fabG, A3Q34_17730.
- (3R)-3-Hydroxyoctadecanoyl-[acyl-carrier protein] <=> (2E)-Octadecenoyl-[acp]. (3R)-3-Hydroxyoctadecanoyl-[acyl-carrier protein] <=> (2E)-Octadecenoyl-[acp] + H2O (R07764, EC 2.3.1.-, 4.2.1.-). Catalysed by 3-hydroxyacyl-[acyl-carrier-protein] dehydratase: A3Q34_03275.
- trans-Dec-2-enoyl-[acp] <=> cis-Dec-3-enoyl-[acp] (R07639, EC 5.3.3.14). Catalysed by 3-hydroxyacyl-[acyl-carrier protein] dehydratase / trans-2-decenoyl-[acyl-carrier protein] isomerase: A3Q34_01230.
- Long-chain fatty acid => Long-chain acyl-CoA. ATP + Long-chain fatty acid + CoA <=> AMP + Diphosphate + Long-chain acyl-CoA (R00390, EC 6.2.1.3). Catalysed by long-chain-fatty-acid---CoA ligase: A3Q34_06925, A3Q34_15865, A3Q34_19645.

[Other genes on the map]
- A3Q34_17445: acyl carrier protein [K02078]

[Modules complete in this genome]
- beta-Oxidation, acyl-CoA synthesis (M00086)
- Fatty acid biosynthesis, initiation (M00082)
- Fatty acid biosynthesis, elongation (M00083)
